1502.338 (emmamglass/Bacterial_Pathogens_GENRE_Database): Nitrogen metabolism
Organism: Clostridium perfringens
9 reactions and 18 genes.
The model file names no subsystems; reactions are grouped by the subsystem or pathway that their identifiers have in BiGG, VMH, KEGG or MetaCyc, so a group may be only a fragment of its pathway.
Gene identifiers with a prefix, such as bpro:PMF13cell1_00517, appear to be sequence matches in KEGG and can belong to other species.

- Hydroxylamine + NADH + 2 H+ -> H2O + NAD + NH3 in the cytosol. Hydroxylamine Reductase (Nadh) (EC 1.7.1.10, 1.7.99.1), encoded by bpro:PMF13cell1_00517 or mew:MSWAN_2151 or cpr:CPR_0974 or cpf:CPF_2909.
- Ethylnitronate + O2 + H+ + FMNH2 <-> H2O + FMN + Acetaldehyde + Nitrite in the cytosol. ethylnitronate:oxygen 2-oxidoreductase (nitrite-forming) (EC 1.13.12.16), encoded by bao:BAMF_2926 or amic:Ami3637_09295.
- Nitrite + 6 Reducedferredoxin + 7 H+ <-> 6 Oxidizedferredoxin + 2 H2O + NH3 in the cytosol. Ferredoxin--Nitrite Reductase (EC 1.7.7.1), encoded by cpe:CPE0547.
- H2O + Nitrite + 2 Oxidizedferredoxin <-> 3 H+ + Nitrate + 2 Reducedferredoxin in the cytosol. Nitrite:ferredoxin oxidoreductase (EC 1.7.7.2), encoded by laj:A0128_01455.
- H2O + Nitrite + A <-> Nitrate + AH2 in the cytosol. nitrite:acceptor oxidoreductase (EC 1.7.99.4), encoded by cpf:CPF_2052.
- 2 NO + AH2 <-> Nitrous oxide + H2O + A in the cytosol. Nitrous-Oxide:Ferricytochrome-C Oxidoreductase (EC 1.7.2.5), encoded by sagq:EP23_02985.
- N2 + 16 H2O + 16 ATP + 8 Reducedferredoxin <-> 16 ADP + 16 Phosphate + 2 NH3 + 6 H+ + 8 Oxidizedferredoxin + H2 in the cytosol. reduced ferredoxin:dinitrogen oxidoreductase (ATP-hydrolysing) (EC 1.18.6.1), encoded by metf:CFE53_03355.
- 3 NADH + 4 H+ + Nitrite -> NH4OH + H2O + 3 NAD in the cytosol. ammonium-hydroxide:NADP+ oxidoreductase (EC 1.7.1.4), encoded by ppy:PPE_00610 or cbj:H04402_01403 or ctyk:CTK_C27930.
- Carbamate + ATP <-> ADP + Carbamoylphosphate in the cytosol. ATP:carbamate phosphotransferase (EC 2.7.2.2), encoded by cpe:CPE0171 or haxi:HAALTHF_04080n or cpr:CPR_2576 or cpr:CPR_2577.